A KEGG organism pathway
Organism: Halomicrobium sp. ZPS1 (Prokaryotes > Archaea > Methanobacteriota > Halomicrobium)
Derived from the reference map by orthology, which does not show that the pathway is active here.
Only part of this genome's gene assignments is listed here.

## Reaction sequence 1
(1) D-Glucose 1-phosphate => dTDP-glucose. dTTP + D-Glucose 1-phosphate <=> Diphosphate + dTDP-glucose (R02328, EC 2.7.7.24). Catalysed by glucose-1-phosphate thymidylyltransferase: GBQ70_01710, GBQ70_09240, GBQ70_10305, GBQ70_11265; UDP-N-acetylglucosamine diphosphorylase / glucose-1-phosphate thymidylyltransferase / UDP-N-acetylgalactosamine diphosphorylase / glucosamine-1-phosphate N-acetyltransferase / galactosamine-1-phosphate N-acetyltransferase: GBQ70_13475.
(2) dTDP-glucose => dTDP-4-oxo-6-deoxy-D-glucose. dTDP-glucose <=> dTDP-4-oxo-6-deoxy-D-glucose + H2O (R06513, EC 4.2.1.46). Catalysed by dTDP-glucose 4,6-dehydratase: rfbB (GBQ70_09255).
(3) dTDP-4-oxo-6-deoxy-D-glucose <=> dTDP-4-dehydro-beta-L-rhamnose (R06514, EC 5.1.3.13). Catalysed by dTDP-4-dehydrorhamnose 3,5-epimerase: GBQ70_09235.
(4) dTDP-4-dehydro-beta-L-rhamnose => dTDP-L-rhamnose. dTDP-L-rhamnose + NADP+ <=> dTDP-4-dehydro-beta-L-rhamnose + NADPH + H+ (R02777, EC 1.1.1.133). Catalysed by dTDP-4-dehydrorhamnose reductase: rfbD (GBQ70_09250).

## Further reactions
  N,N'-Diacetyllegionaminate => CMP-N,N'-diacetyllegionaminate. CTP + N,N'-Diacetyllegionaminate <=> CMP-N,N'-diacetyllegionaminate + Diphosphate (R10182, EC 2.7.7.82). Catalysed by CMP-N,N'-diacetyllegionaminic acid synthase: GBQ70_10480.
  D-Mannose 1-phosphate <=> GDP-mannose. GTP + D-Mannose 1-phosphate <=> Diphosphate + GDP-mannose (R00885, EC 2.7.7.13). Catalysed by mannose-1-phosphate guanylyltransferase: GBQ70_08280.
  N-Acetyl-alpha-D-glucosamine 1-phosphate => UDP-N-acetyl-alpha-D-glucosamine. UTP + N-Acetyl-alpha-D-glucosamine 1-phosphate <=> Diphosphate + UDP-N-acetyl-alpha-D-glucosamine (R00416, EC 2.7.7.23). Catalysed by UDP-N-acetylglucosamine diphosphorylase / glucose-1-phosphate thymidylyltransferase / UDP-N-acetylgalactosamine diphosphorylase / glucosamine-1-phosphate N-acetyltransferase / galactosamine-1-phosphate N-acetyltransferase: GBQ70_13475.

The pathway described above: O-Antigen nucleotide sugar biosynthesis - Halomicrobium sp. ZPS1
KEGG pathway hazp00541
Class: Metabolism > Glycan biosynthesis and metabolism

## Modules complete in this genome
  dTDP-L-Rha biosynthesis, Glc-1P => dTDP-L-Rha (M00793)
